One subsystem of 1383068.3 (emmamglass/PATHGENN), a genome-scale metabolic model of Campylobacter jejuni subsp. jejuni 00-2544: 16 reactions and 18 genes.
The model file names no subsystems; reactions are grouped by the subsystem or pathway that their identifiers have in BiGG, VMH, KEGG or MetaCyc, so a group may be only a fragment of its pathway.
Identifiers like cjej:N564_00990 are KEGG genes, often of other species, which seem to stand in for this genome's matching genes.

1. Homoserine Dehydrogenase, EC 1.1.1.3
   L-Homoserine + NAD <=> L-Aspartate4-semialdehyde + NADH + H+  (cytosol)
   Genes: cje:Cj0149c

2. Homoserine Dehydrogenase, EC 1.1.1.3
   NADP + L-Homoserine <=> NADPH + H+ + L-Aspartate4-semialdehyde  (cytosol)
   Genes: cje:Cj0149c

3. Aspartate-Semialdehyde Dehydrogenase, EC 1.2.1.11
   4-Phospho-L-aspartate + NADPH + H+ <=> NADP + Phosphate + L-Aspartate4-semialdehyde  (cytosol)
   Genes: cjej:N564_00990 or kci:CKCE_0405

4. ATP:L-homoserine O-phosphotransferase, EC 2.7.1.39
   ATP + L-Homoserine => O-Phospho-L-homoserine + ADP + H+  (cytosol)
   Genes: cjj:CJJ81176_0169

5. O-Phospho-L-homoserine phospho-lyase (adding water), EC 4.2.3.1, 4.2.99.2
   H2O + O-Phospho-L-homoserine => Phosphate + L-Threonine  (cytosol)
   Genes: cje:Cj0812

6. L-serine dehydratase, EC 4.3.1.19
   L-Threonine => NH3 + 2-Oxobutyrate  (cytosol)
   Genes: cje:Cj0828c or cha:CHAB381_1373

7. Creatine amidinohydrolase, EC 3.5.3.3
   Creatine + H2O => Urea + Sarcosine  (cytosol)
   Genes: tpro:Ga0080559_TMP2015

8. D-Glycerate Dehydrogenase, EC 1.1.1.26, 1.1.1.29, 1.1.1.81
   NAD + Glycerate <=> Hydroxypyruvate + NADH + H+  (cytosol)
   Genes: cje:Cj0373

9. 3Php Transaminase, EC 2.6.1.52
   phosphoserine + 2-Oxoglutarate <=> 3-Phosphonooxypyruvate + L-Glutamate  (cytosol)
   Genes: cje:Cj0326

10. Phosphoglycerate Dehydrogenase, EC 1.1.1.95
   NAD + 3-Phosphoglycerate <=> NADH + H+ + 3-Phosphonooxypyruvate  (cytosol)
   Genes: cje:Cj0891c

11. Aspartate Kinase, EC 2.7.2.4
   ATP + L-Aspartate <=> ADP + 4-Phospho-L-aspartate  (cytosol)
   Genes: cjp:A911_02840

12. L-O-Phosphoserine phosphohydrolase, EC 3.1.3.3
   H2O + phosphoserine => Phosphate + L-Serine  (cytosol)
   Genes: cjej:N564_00266

13. Tryptophan Synthase, EC 4.2.1.20
   L-Serine + Indoleglycerol phosphate <=> H2O + L-Tryptophan + Glyceraldehyde3-phosphate  (cytosol)
   Genes: cje:Cj0349 or cje:Cj0348

14. L-Serine Ammonia-Lyase, EC 4.2.1.13, 4.3.1.17, 4.3.1.19
   L-Serine => NH3 + Pyruvate  (cytosol)
   Genes: cje:Cj0828c or cje:Cj1624c or cha:CHAB381_1373

15. Cdp-Diacylglycerol:L-Serine 3-Phosphatidyltransferase, EC 2.7.8.8
   L-Serine + CDP-diacylglycerol <=> CMP + H+ + ps_BS  (cytosol)
   Genes: cje:Cj1114c

16. 5,10-Methylenetetrahydrofolate:glycine hydroxymethyltransferase, EC 2.1.2.1
   L-Serine + Tetrahydrofolate <=> H2O + Glycine + 5-10-Methylenetetrahydrofolate  (cytosol)
   Genes: cje:Cj0402

Genes: cje:Cj0149c, cje:Cj0349, cje:Cj0348, cje:Cj0828c, cha:CHAB381_1373, cje:Cj1624c, cjj:CJJ81176_0169, tpro:Ga0080559_TMP2015, cje:Cj0812, cje:Cj0373, cjej:N564_00990, kci:CKCE_0405, cje:Cj1114c, cje:Cj0326, cjp:A911_02840, cje:Cj0891c, cje:Cj0402, cjej:N564_00266

Subsystem: Glycine, serine and threonine metabolism